# Cardiolipin Biosynthesis CL(i-13:0/a-17:0/i-20:0/a-15:0) (SMP0056164, PW057082)

Organism: Homo sapiens
Category: Disease

## Summary
Cardiolipin (CL) is an important component of the inner mitochondrial membrane where it constitutes about 20% of the total lipid composition. It is essential for the optimal function of numerous enzymes that are involved in mitochondrial energy metabolism. (Wikipedia) Cardiolipin biosynthesis occurs mainly in the mitochondria, but there also exists an alternative synthesis route for CDP-diacylglycerol that takes place in the endoplasmic reticulum. This second route may supplement this pathway. All membrane-localized enzymes are coloured dark green in the image. First, dihydroxyacetone phosphate (or glycerone phosphate) from glycolysis is used by the cytosolic enzyme glycerol-3-phosphate dehydrogenase [NAD(+)] to synthesize sn-glycerol 3-phosphate. Second, the mitochondrial outer membrane enzyme glycerol-3-phosphate acyltransferase esterifies an acyl-group to the sn-1 position of sn-glycerol 3-phosphate to form 1-acyl-sn-glycerol 3-phosphate (lysophosphatidic acid or LPA). Third, the enzyme 1-acyl-sn-glycerol-3-phosphate acyltransferase converts LPA into phosphatidic acid (PA or 1,2-diacyl-sn-glycerol 3-phosphate) by esterifying an acyl-group to the sn-2 position of the glycerol backbone. PA is then transferred to the inner mitochondrial membrane to continue cardiolipin synthesis. Fourth, magnesium-dependent phosphatidate cytidylyltransferase catalyzes the conversion of PA into CDP-diacylglycerol. Fifth, CDP-diacylglycerol--glycerol-3-phosphate 3-phosphatidyltransferase synthesizes phosphatidylglycerophosphate (PGP). Sixth, phosphatidylglycerophosphatase and protein-tyrosine phosphatase dephosphorylates PGP to form phosphatidylglycerol (PG). Last, cardiolipin synthase catalyzes the synthesis of cardiolipin by transferring a phosphatidyl group from a second CDP-diacylglycerol to PG. It requires a divalent metal cation cofactor. Newly synthesized cardiolipins undergo remodeling, a process carried out by the enzyme tafazzin. A mutated tafazzin gene disrupts this post-synthetic remodeling and causes Barth syndrome (BTHS), an X-linked human disease (PMID: 16973164). BTHS patients seem to lack acyl specificity and consequently, many potential cardiolipin species can exist (PMID: 16226238).

## Proteins
Phosphatidate cytidylyltransferase 2 (CDS2, O95674); Cardiolipin synthase (CRLS1, Q9UJA2); CDP-diacylglycerol--glycerol-3-phosphate 3-phosphatidyltransferase, mitochondrial (PGS1, Q32NB8); Glycerol-3-phosphate acyltransferase 1, mitochondrial (GPAM, Q9HCL2); Glycerol-3-phosphate dehydrogenase [NAD(+)], cytoplasmic (GPD1, P21695); Phosphatidylglycerophosphatase and protein-tyrosine phosphatase 1 (PTPMT1, Q8WUK0); 1-acyl-sn-glycerol-3-phosphate acyltransferase epsilon (AGPAT5, Q9NUQ2)

## Metabolites
Anteisoheptadecanoyl-CoA; CDP-DG(i-13:0/a-17:0); CDP-DG(i-20:0/a-15:0); CL(i-13:0/a-17:0/i-20:0/a-15:0); Coenzyme A; Cytidine monophosphate; Cytidine triphosphate; Dihydroxyacetone phosphate; Glycerol 3-phosphate; Hydrogen Ion; Isotridecanoyl-CoA; LPA(i-13:0/0:0); NAD; NADH; PA(i-13:0/a-17:0); PG(i-13:0/a-17:0); PGP(i-13:0/a-17:0); Phosphate; Pyrophosphate; Water

## Reactions
1. NADH + Dihydroxyacetone phosphate + Hydrogen Ion => NAD + Glycerol 3-phosphate; catalysed by Glycerol-3-phosphate dehydrogenase [NAD(+)], cytoplasmic (GPD1)
2. Isotridecanoyl-CoA + Glycerol 3-phosphate => Coenzyme A + LPA(i-13:0/0:0); catalysed by Glycerol-3-phosphate acyltransferase 1, mitochondrial (GPAM)
3. Anteisoheptadecanoyl-CoA + LPA(i-13:0/0:0) => Coenzyme A + PA(i-13:0/a-17:0); catalysed by 1-acyl-sn-glycerol-3-phosphate acyltransferase epsilon (AGPAT5)
4. Cytidine triphosphate + PA(i-13:0/a-17:0) => CDP-DG(i-13:0/a-17:0) + Pyrophosphate; catalysed by Phosphatidate cytidylyltransferase 2 (CDS2); EC 2.7.7.41
5. CDP-DG(i-13:0/a-17:0) + Glycerol 3-phosphate => Cytidine monophosphate + PGP(i-13:0/a-17:0); catalysed by CDP-diacylglycerol--glycerol-3-phosphate 3-phosphatidyltransferase, mitochondrial (PGS1); EC 2.7.8.5
6. Water + PGP(i-13:0/a-17:0) => PG(i-13:0/a-17:0) + Phosphate; catalysed by Phosphatidylglycerophosphatase and protein-tyrosine phosphatase 1 (PTPMT1)
7. CDP-DG(i-20:0/a-15:0) + PG(i-13:0/a-17:0) => Cytidine monophosphate + CL(i-13:0/a-17:0/i-20:0/a-15:0); catalysed by Cardiolipin synthase (CRLS1)

## Linked pathways
Glycolysis via Dihydroxyacetone phosphate

## References
PMID 16678169, PMID 21173190, PMID 22409430, PMID 18238778, PMID 16460752, PMID 24549054, PMID 7772607, PMID 14702039, PMID 17974005